One subsystem of AGORA2 Clostridium botulinum B str Eklund 17B, a genome-scale metabolic model of Clostridium botulinum B str Eklund 17B, version 2.01: 23 reactions and 55 genes.

1. aldehyde dehydrogenase (aminoacetaldehyde, nad[c]), EC 1.2.1.3
   Aminoacetaldehyde + H2O + NAD+ ⇌ Glycine + 2 H+ + NADH  (cytosol)
   Genes: WP_012423269.1 or CB17B_RS08050 or WP_012425099.1 or WP_012422795.1
   MetaNetX MNXR27865

2. acetate kinase, EC 2.7.2.1
   Acetate + ATP ⇌ Acetyl phosphate + ADP  (cytosol)
   Genes: WP_012423342.1 or CB17B_RS06005
   MetaNetX MNXR390

3. phosphotransacetylase, EC 2.3.1.8
   Acetyl-CoA + phosphate ⇌ Acetyl phosphate + CoA  (cytosol)
   Genes: CB17B_RS06000 or WP_012424658.1
   MetaNetX MNXR4502

4. (R)-Acetoin racemase
   (R)-Acetoin ⇌ (S)-Acetoin  (cytosol)
   Genes: CB17B_RS05945 or WP_012424569.1

5. alcohol dehydrogenase (glycerol), EC 1.1.1.1
   D-Glyceraldehyde + H+ + NADH ⇌ Glycerol + NAD+  (cytosol)
   Genes: WP_012425595.1 or WP_012425854.1 or CB17B_RS08405 or WP_012425447.1 or WP_012423960.1 or WP_012423408.1 or WP_012424983.1 or CB17B_RS15970 or CB17B_RS14365
   MetaNetX MNXR68334

6. alcohol dehydrogenase (butanol), EC 1.1.1.-
   butanol + NAD+ ⇌ Butanal + H+ + NADH  (cytosol)
   Genes: CB17B_RS12075 and unknown gene
   MetaNetX MNXR15352

7. alcohol dehydrogenase Propanal
   H+ + NADH + Propanal ⇌ NAD+ + 1-Propanol  (cytosol)
   Genes: CB17B_RS10100

8. Dihydroxyacetone phosphotransferase, EC 2.7.1.121
   glycerone + Phosphoenolpyruvate → Dihydroxyacetone phosphate + Pyruvate  (cytosol)
   Genes: CB17B_RS00540 or CB17B_RS00540 or CB17B_RS00535 or CB17B_RS00530
   MetaNetX MNXR1539

9. Methylglyoxal Synthase, EC 4.2.3.3
   Dihydroxyacetone phosphate → methylglyoxal + phosphate  (cytosol)
   Genes: CB17B_RS02800 or WP_012424332.1
   Rhea 17940; KEGG R01016; MetaNetX MNXR101551

10. 2-aceto-2-hydroxybutanoate synthase, EC 2.2.1.6
   2-Oxobutanoate + H+ + Pyruvate → (S)-2-Aceto-2-hydroxybutanoate + CO2  (cytosol)
   Genes: WP_012424591.1
   MetaNetX MNXR76182

11. acetylenedicarboxylate carboxy-lyase (pyruvate-forming)
   Acetylenedicarboxylate + H2O + H+ ⇌ CO2 + Pyruvate  (cytosol)
   Genes: WP_012423674.1

12. pyruvate formate lyase, EC 2.3.1.54
   CoA + Pyruvate → Acetyl-CoA + Formate  (cytosol)
   Genes: (CB17B_RS08895 or CB17B_RS08325 or CB17B_RS07345 or CB17B_RS07050 or CB17B_RS12360) or (CB17B_RS07340 or CB17B_RS08890 or CB17B_RS12355 or CB17B_RS08340 or CB17B_RS07055)
   MetaNetX MNXR4175

13. acetaldehyde dehydrogenase (acetylating), EC 1.2.1.10
   Acetaldehyde + CoA + NAD+ ⇌ Acetyl-CoA + H+ + NADH  (cytosol)
   Genes: WP_012423443.1 or (WP_012425419.1 or CB17B_RS07110 or CB17B_RS07045)
   MetaNetX MNXR353

14. Acetyl-CoA:carbon-dioxide ligase (ADP-forming), EC 6.4.1.2
   Acetyl-CoA + Carboxybiotin-carboxyl-carrier protein → Holocarboxylase (biotin covalent bound to Lys residue of apoC) + Malonyl-CoA  (cytosol)
   Genes: CB17B_RS05615 and CB17B_RS05610
   MetaNetX MNXR48676

15. Pyruvate-flavodoxin oxidoreductase (EC 1.2.7.-), EC 1.2.7.1
   Acetyl-CoA + CO2 + Reduced ferredoxin ⇌ CoA + Oxidized ferredoxin + H+ + Pyruvate  (cytosol)
   Genes: CB17B_RS11305 or CB17B_RS03840
   MetaNetX MNXR84837

16. Hydroxyacylglutathione Hydrolase, EC 3.1.2.6
   H2O + (R)-S-lactoylglutathionate(1-) → Reduced glutathione + H+ + D-lactate  (cytosol)
   Genes: CB17B_RS05015
   Rhea 25248; KEGG R01736; MetaNetX MNXR100353

17. 2-Hydroxyethylenedicarboxylate hydro-lyase
   enol-Oxaloacetate ⇌ Acetylenedicarboxylate + H2O  (cytosol)
   Genes: WP_012423674.1

18. S lactate acetaldehyde lyase formate forming
   L-lactate → Acetaldehyde + Formate  (cytosol)
   Genes: CB17B_RS03570

19. L-Lactate dehydrogenase, irreversible
   2 Ferricytochrome c + L-lactate → 2 Ferrocytochrome C + 2 H+ + Pyruvate  (cytosol)
   Genes: CB17B_RS12340 or WP_012424285.1 or WP_012425035.1 or CB17B_RS16785

20. L-Lactate dehydrogenase (ubiquinone), EC 1.1.2.3
   L-lactate + Ubiquinone-8 → Pyruvate + Ubiquinol-8  (cytosol)
   Genes: CB17B_RS16785 or CB17B_RS12340 or WP_012424285.1 or WP_012425035.1
   MetaNetX MNXR55668

21. L-Lactate dehydrogenase (menaquinone), EC 1.1.2.3
   L-lactate + Menaquinone 8 → Menaquinol 8 + Pyruvate  (cytosol)
   Genes: CB17B_RS16785 or WP_012424285.1 or WP_012425035.1 or CB17B_RS12340
   MetaNetX MNXR69304

22. Malic Enzyme (NADP), EC 1.1.1.40
   L-malate + NADP+ → CO2 + NADPH + Pyruvate  (cytosol)
   Genes: CB17B_RS17110
   Rhea 18256; KEGG R00216; MetaNetX MNXR101443

23. Pyrophosphate:acetate phosphotransferase
   Acetate + Diphosphate → Acetyl phosphate + phosphate  (cytosol)
   Genes: WP_012424711.1 or CB17B_RS03050
   MetaNetX MNXR8294

Genes: WP_012423269.1, CB17B_RS08050, WP_012425099.1, WP_012422795.1, WP_012423443.1, WP_012425419.1, CB17B_RS07110, CB17B_RS07045, CB17B_RS05615, CB17B_RS05610, WP_012424591.1, WP_012423342.1, CB17B_RS06005, WP_012423674.1, CB17B_RS05945, WP_012424569.1, WP_012425595.1, WP_012425854.1, CB17B_RS08405, WP_012425447.1, WP_012423960.1, WP_012423408.1, WP_012424983.1, CB17B_RS15970, CB17B_RS14365, CB17B_RS12075, CB17B_RS10100, CB17B_RS00540, CB17B_RS00535, CB17B_RS00530, CB17B_RS05015, CB17B_RS03570, CB17B_RS12340, WP_012424285.1, WP_012425035.1, CB17B_RS16785, CB17B_RS17110, CB17B_RS02800, WP_012424332.1, CB17B_RS08895, CB17B_RS08325, CB17B_RS07345, CB17B_RS07050, CB17B_RS12360, CB17B_RS07340, CB17B_RS08890, CB17B_RS12355, CB17B_RS08340, CB17B_RS07055, CB17B_RS11305, CB17B_RS03840, WP_012424711.1, CB17B_RS03050, CB17B_RS06000, WP_012424658.1

Subsystem: Pyruvate metabolism